KpSC_pan-metabolic_model_v1 (kelwyres/KpSC-pan-metabolic-model): Cofactor and Prosthetic Group Biosynthesis
Organism: Klebsiella pneumoniae subsp. pneumoniae MGH 78578
162 reactions and 144 genes.
The model file names no subsystems; reactions are grouped by the subsystem or pathway that their identifiers have in BiGG, VMH, KEGG or MetaCyc, so a group may be only a fragment of its pathway.

- Apoprotein + CoA => Acyl carrier protein + H+ + Adenosine 3',5'-bisphosphate in the cytosol. Acyl-carrier protein synthase (EC 2.7.8.7), encoded by acpS [KPN_02888].
- Chorismate + L-Glutamine => 4-amino-4-deoxychorismate + L-Glutamate in the cytosol. 4-amino-4-deoxychorismate synthase (EC 2.6.1.85), encoded by pabB [KPN_02328] and pabA [KPN_03746].
- 4-amino-4-deoxychorismate => 4-Aminobenzoate + H+ + Pyruvate in the cytosol. 4-aminobenzoate synthase (EC 4.1.3.38), encoded by pabC [KPN_01094].
- 4-Aminobenzoate + 6-hydroxymethyl-dihydropterin pyrophosphate => Dihydropteroate + Diphosphate in the cytosol. Dihydropteroate synthase (EC 2.5.1.15), encoded by folP [KPN_03587].
- ATP C10H12N5O13P3 + Dihydropteroate + L-Glutamate => ADP C10H12N5O10P2 + 7,8-Dihydrofolate + H+ + Phosphate in the cytosol. Dihydrofolate synthase (EC 6.3.2.12, 6.3.2.17), encoded by folC [KPN_02705].
- 7,8-Dihydrofolate + H+ + NADPH <=> NADP+ + 5,6,7,8-Tetrahydrofolate in the cytosol. Dihydrofolate reductase (EC 1.5.1.3), encoded by folA [KPN_00045] or ydgB [KPN_01523].
- Glyceraldehyde 3-phosphate + H+ + Pyruvate => CO2 + 1-deoxy-D-xylulose 5-phosphate in the cytosol. 1-deoxy-D-xylulose 5-phosphate synthase (EC 2.2.1.7), encoded by dxs [KPN_00372].
- 1-deoxy-D-xylulose 5-phosphate + H+ + NADPH => 2-C-methyl-D-erythritol 4-phosphate + NADP+ in the cytosol. 1-deoxy-D-xylulose reductoisomerase (EC 1.1.1.267), encoded by ispC [KPN_00186].
- 2-C-methyl-D-erythritol 4-phosphate + CTP C9H12N3O14P3 + H+ => 4-(cytidine 5'-diphospho)-2-C-methyl-D-erythritol + Diphosphate in the cytosol. 2-C-methyl-D-erythritol 4-phosphate cytidylyltransferase (EC 2.7.7.60), encoded by ispD [KPN_03109].
- 4-(cytidine 5'-diphospho)-2-C-methyl-D-erythritol + ATP C10H12N5O13P3 => 2-phospho-4-(cytidine 5'-diphospho)-2-C-methyl-D-erythritol + ADP C10H12N5O10P2 + H+ in the cytosol. 4-(cytidine 5'-diphospho)-2-C-methyl-D-erythritol kinase (EC 2.7.1.148), encoded by ispE [KPN_02237].
- 2-phospho-4-(cytidine 5'-diphospho)-2-C-methyl-D-erythritol => 2-C-methyl-D-erythritol 2,4-cyclodiphosphate + CMP C9H12N3O8P in the cytosol. 2-C-methyl-D-erythritol 2,4-cyclodiphosphate synthase (EC 4.6.1.12), encoded by ispF [KPN_03108].
- 2-C-methyl-D-erythritol 2,4-cyclodiphosphate + NADH => 1-hydroxy-2-methyl-2-(E)-butenyl 4-diphosphate + H2O + NAD+ in the cytosol. 2C-methyl-D-erythritol 2,4 cyclodiphosphate dehydratase, encoded by ispG [KPN_02845].
- 1-hydroxy-2-methyl-2-(E)-butenyl 4-diphosphate + H+ + NADH => Dimethylallyl diphosphate + H2O + NAD+ in the cytosol. 1-hydroxy-2-methyl-2-(E)-butenyl 4-diphosphate reductase (dmpp) (EC 1.17.1.2), encoded by ispH [KPN_00024].
- Dimethylallyl diphosphate + Isopentenyl diphosphate => Geranyl diphosphate + Diphosphate in the cytosol. Dimethylallyltranstransferase (EC 2.5.1.1), encoded by ispA [KPN_00373].
- Geranyl diphosphate + Isopentenyl diphosphate => Farnesyl diphosphate + Diphosphate in the cytosol. Geranyltranstransferase (EC 2.5.1.10), encoded by ispA [KPN_00373].
- Farnesyl diphosphate + H2O + Protoheme C34H30FeN4O4 => Heme O C49H56FeN4O5 + Diphosphate in the cytosol. Heme O synthase (EC 2.5.1.-), encoded by cyoE [KPN_00390].
- Farnesyl diphosphate + 5 Isopentenyl diphosphate => All-trans-Octaprenyl diphosphate + 5 Diphosphate in the cytosol. Octaprenyl pyrophosphate synthase (EC 2.5.1.90), encoded by ispB [KPN_03597].
- 1,4-Dihydroxy-2-naphthoate + H+ + All-trans-Octaprenyl diphosphate => 2-Demethylmenaquinol 8 + CO2 + Diphosphate in the cytosol. 1,4-dihydroxy-2-naphthoate octaprenyltransferase (EC 2.5.1.74), encoded by menA [KPN_04225].
- 2-Demethylmenaquinol 8 + S-Adenosyl-L-methionine => S-Adenosyl-L-homocysteine + H+ + Menaquinol 8 in the cytosol. S-adenosylmethione:2-demthylmenaquinole methyltransferase (menaquinone 8) (EC 2.1.1.163), encoded by ubiE [KPN_04329].
- 4-Hydroxybenzoate + All-trans-Octaprenyl diphosphate => 3-Octaprenyl-4-hydroxybenzoate + Diphosphate in the cytosol. Hydroxybenzoate octaprenyltransferase (EC 2.5.1.39), encoded by ubiA [KPN_04428].
- 3-Octaprenyl-4-hydroxybenzoate + H+ => 2-Octaprenylphenol + CO2 in the cytosol. Octaprenyl-hydroxybenzoate decarboxylase (EC 4.1.1.98), encoded by ubiX [KPN_02701] or ubiD [KPN_04337].
- 2-Octaprenylphenol + 0.5 O2 => 2-Octaprenyl-6-hydroxyphenol in the cytosol. 2-Octaprenylphenol hydroxylase, encoded by ubiB [KPN_04331].
- 2-Octaprenyl-6-hydroxyphenol + S-Adenosyl-L-methionine => 2-Octaprenyl-6-methoxyphenol + S-Adenosyl-L-homocysteine + H+ in the cytosol. 2-octaprenyl-6-hydroxyphenol methylase (EC 2.1.1.222), encoded by ubiG [KPN_02641].
- 2-Octaprenyl-6-methoxyphenol + 0.5 O2 => 2-Octaprenyl-6-methoxy-1,4-benzoquinol in the cytosol. 2-octaprenyl-6-methoxyphenol hydroxylase, encoded by ubiH [KPN_03343].
- 2-Octaprenyl-6-methoxy-1,4-benzoquinol + S-Adenosyl-L-methionine => 2-Octaprenyl-3-methyl-6-methoxy- 1,4-benzoquinol + S-Adenosyl-L-homocysteine + H+ in the cytosol. 2-Octaprenyl-6-methoxy-benzoquinol methylase (EC 2.1.1.201), encoded by ubiE [KPN_04329].
- 2-Octaprenyl-3-methyl-6-methoxy- 1,4-benzoquinol + 0.5 O2 => 2-Octaprenyl-3-methyl-5-hydroxy-6-methoxy-1,4-benzoquinol in the cytosol. 2-Octaprenyl-3-methyl-6-methoxy-1,4-benzoquinol hydroxylase, encoded by ubiF [KPN_00687].
- 2-Octaprenyl-3-methyl-5-hydroxy-6-methoxy-1,4-benzoquinol + S-Adenosyl-L-methionine => S-Adenosyl-L-homocysteine + H+ + Ubiquinol-8 in the cytosol. 3-Dimethylubiquinonol 3-methyltransferase (EC 2.1.1.64), encoded by ubiG [KPN_02641].
- 2-Octaprenylphenol + 2 ATP C10H12N5O13P3 + 3 H2O + NAD+ => 2-Octaprenyl-6-hydroxyphenol + 2 ADP C10H12N5O10P2 + 3 H+ + NADH + 2 Phosphate in the cytosol. 2-Octaprenylphenol hydroxylase (anaerobic), no gene assigned.
- Farnesyl diphosphate + 8 Isopentenyl diphosphate => 8 Diphosphate + Undecaprenyl diphosphate in the cytosol. Undecaprenyl diphosphate synthase (EC 2.5.1, 2.5.1.31, 2.5.1.), encoded by uppS [KPN_00187].
- Isopentenyl diphosphate <=> Dimethylallyl diphosphate in the cytosol. Isopentenyl-diphosphate D-isomerase (EC 5.3.3.2), encoded by idi [KPN_03317].
- 1-hydroxy-2-methyl-2-(E)-butenyl 4-diphosphate + H+ + NADH => H2O + Isopentenyl diphosphate + NAD+ in the cytosol. 1-hydroxy-2-methyl-2-(E)-butenyl 4-diphosphate reductase (ipdp) (EC 1.17.1.2), encoded by ispH [KPN_00024].
- 1-deoxy-D-xylulose 5-phosphate + NAD+ + O-Phospho-4-hydroxy-L-threonine => CO2 + 2 H2O + H+ + NADH + Pyridoxine 5'-phosphate + Phosphate in the cytosol. Pyridoxine 5'-phosphate synthase, encoded by (pdxJ [KPN_02889] and pdxA [KPN_00049]) or KPN_01121.
- NAD+ + Pyridoxine 5'-phosphate => H+ + NADH + Pyridoxal 5'-phosphate in the cytosol. Pyridoxine 5'-phosphate oxidase (anaerboic, no gene assigned.
- D-Alanine + Pyridoxal 5'-phosphate => Pyridoxamine 5'-phosphate + Pyruvate in the cytosol. D-alanine transaminase, encoded by ltaE [KPN_00903] and glyA [KPN_02876].
- H2O + Pyridoxamine 5'-phosphate => Phosphate + Pyridoxamine in the cytosol. Hypothetical enyme (EC 3.1.3.74), no gene assigned.
- ATP C10H12N5O13P3 + Pyridoxamine => ADP C10H12N5O10P2 + H+ + Pyridoxamine 5'-phosphate in the cytosol. Pyridoxamine kinase (EC 2.7.1.35), encoded by pdxK [KPN_02766].
- H2O + O2 + Pyridoxamine 5'-phosphate => Hydrogen peroxide + Ammonium + Pyridoxal 5'-phosphate in the cytosol. Pyridoxamine 5'-phosphate oxidase (EC 1.4.3.5), encoded by pdxH [KPN_01976].
- L-Alanine + Pyridoxal 5'-phosphate => Pyridoxamine 5'-phosphate + Pyruvate in the cytosol. Alanine transaminase, encoded by ltaE [KPN_00903] and glyA [KPN_02876].
- H2O + Pyridoxal 5'-phosphate => Phosphate + Pyridoxal in the cytosol. Pyridoxal 5-phosphate phosphatase (EC 3.1.3.74), no gene assigned.
- ATP C10H12N5O13P3 + Pyridoxal => ADP C10H12N5O10P2 + H+ + Pyridoxal 5'-phosphate in the cytosol. Pyridoxal kinase (EC 2.7.1.35), encoded by pdxK [KPN_02766] or pdxY [KPN_01974].
- O2 + Pyridoxine 5'-phosphate => Hydrogen peroxide + Pyridoxal 5'-phosphate in the cytosol. Pyridoxine 5'-phosphate oxidase (EC 1.4.3.5), encoded by pdxH [KPN_01976].
- H2O + Pyridoxine 5'-phosphate => Phosphate + Pyridoxine in the cytosol. Pyridoxine 5-phosphate phosphatase (EC 3.1.3.74), no gene assigned.
- ATP C10H12N5O13P3 + Pyridoxine => ADP C10H12N5O10P2 + H+ + Pyridoxine 5'-phosphate in the cytosol. Pyridoxine kinase (EC 2.7.1.35), encoded by pdxK [KPN_02766].
- ATP C10H12N5O13P3 + L-Cysteine + 1-deoxy-D-xylulose 5-phosphate + L-Tyrosine => 4-Hydroxy-benzyl alcohol + 4-Methyl-5-(2-phosphoethyl)-thiazole + L-Alanine + AMP C10H12N5O7P + CO2 + H2O + H+ + Diphosphate in the cytosol. Thiazole phosphate synthesis, encoded by thiL [KPN_00369] or (thiI [KPN_00375] and iscS [KPN_02862] and thiS [KPN_04373] and thiH [KPN_04371] and thiF [KPN_04374] and thiG [KPN_04372]).
- 2-Methyl-4-amino-5-hydroxymethylpyrimidine diphosphate + 4-Methyl-5-(2-phosphoethyl)-thiazole + H+ => Diphosphate + Thiamin monophosphate in the cytosol. Thiamine-phosphate diphosphorylase (EC 2.5.1.3), encoded by thiE [KPN_04375].
- ATP C10H12N5O13P3 + Thiamin monophosphate => ADP C10H12N5O10P2 + Thiamine diphosphate in the cytosol. Thiamine-phosphate kinase (EC 2.7.4.16), encoded by thiL [KPN_00369] or thiI [KPN_00375].
- 2-Oxoglutarate + H+ + Thiamine diphosphate => CO2 + Succinate semialdehyde-thiamin diphosphate anion in the cytosol. 2-oxoglutarate decarboxylase (EC 4.1.1.71), encoded by menD [KPN_02662].
- Isochorismate + Succinate semialdehyde-thiamin diphosphate anion => 2-Succinyl-6-hydroxy-2,4-cyclohexadiene-1-carboxylate + Pyruvate + Thiamine diphosphate in the cytosol. 2-succinyl-6-hydroxy-2,4-cyclohexadiene 1-carboxylate synthase, encoded by menD [KPN_02662].
- 2-Succinyl-6-hydroxy-2,4-cyclohexadiene-1-carboxylate => H2O + O-Succinylbenzoate in the cytosol. O-succinylbenzoate-CoA synthase (EC 4.2.1.113), encoded by menC [KPN_02659].
- ATP C10H12N5O13P3 + CoA + O-Succinylbenzoate => AMP C10H12N5O7P + Diphosphate + O-Succinylbenzoyl-CoA in the cytosol. O-succinylbenzoate-CoA ligase (EC 6.2.1.26), encoded by menE [KPN_02658].
- O-Succinylbenzoyl-CoA => CoA + 1,4-Dihydroxy-2-naphthoate in the cytosol. Naphthoate synthase (EC 4.1.3.36), encoded by menB [KPN_02660].
- H2O + Thiamine diphosphate => H+ + Phosphate + Thiamin monophosphate in the cytosol. Thiamin pyrophosphatase (EC 3.6.1, 3.6.1.-, 3.6.1.15), encoded by ymfB [KPN_01142].
- L-Alanine + H+ + Pimeloyl-CoA <=> 8-Amino-7-oxononanoate + CO2 + CoA in the cytosol. 8-amino-7-oxononanoate synthase (EC 2.3.1.47), encoded by bioF [KPN_00801].
- 8-Amino-7-oxononanoate + S-Adenosyl-L-methionine <=> S-Adenosyl-4-methylthio-2-oxobutanoate + 7,8-Diaminononanoate in the cytosol. Adenosylmethionine-8-amino-7-oxononanoate transaminase (EC 2.6.1.62), encoded by bioA [KPN_00799].
- ATP C10H12N5O13P3 + CO2 + 7,8-Diaminononanoate => ADP C10H12N5O10P2 + Dethiobiotin + 3 H+ + Phosphate in the cytosol. Dethiobiotin synthase (EC 6.3.3.3), encoded by bioD [KPN_00803].
- S-Adenosyl-L-methionine + Dethiobiotin + Sulfur => Biotin + 5'-Deoxyadenosine + H+ + L-Methionine in the cytosol. Biotin synthase (EC 2.8.1.6), encoded by bioB [KPN_00800].
- 5'-Deoxyadenosine + H2O => 5'-deoxyribose + Adenine in the cytosol. 5'-deoxyadenosine nuclosidase, encoded by pfs [KPN_00174].
- ATP C10H12N5O13P3 + L-Cysteine + L-Glutamate => ADP C10H12N5O10P2 + Gamma-L-Glutamyl-L-cysteine + H+ + Phosphate in the cytosol. Gamma-glutamylcysteine synthetase (EC 6.3.2.2), encoded by gshA [KPN_03019].
- ATP C10H12N5O13P3 + Gamma-L-Glutamyl-L-cysteine + Glycine => ADP C10H12N5O10P2 + Reduced glutathione + H+ + Phosphate in the cytosol. Glutathione synthetase (EC 6.3.2.3), encoded by gshB [KPN_03380].
- Oxidized glutathione + H+ + NADPH <=> 2 Reduced glutathione + NADP+ in the cytosol. Glutathione oxidoreductase (EC 1.8.1.7), encoded by gor [KPN_03866].
- ATP C10H12N5O13P3 + L-Glutamate + TRNA (Glu) => AMP C10H12N5O7P + L-Glutamyl-tRNA(Glu) + Diphosphate in the cytosol. Glutamyl-tRNA synthetase (EC 6.1.1, 6.1.1.17, 6.1.1.24), encoded by gltX [KPN_02750].
- L-Glutamyl-tRNA(Glu) + H+ + NADPH => L-Glutamate 1-semialdehyde + NADP+ + TRNA (Glu) in the cytosol. Glutamyl-tRNA reductase (EC 1.2.1.70), encoded by hemA [KPN_02235].
- L-Glutamate 1-semialdehyde <=> 5-Amino-4-oxopentanoate in the cytosol. Glutamate-1-semialdehyde aminotransferase (EC 5.4.3.8), encoded by hemL [KPN_00169].
- 2 5-Amino-4-oxopentanoate => 2 H2O + H+ + Porphobilinogen in the cytosol. Porphobilinogen synthase (EC 4.2.1.24), encoded by hemB [KPN_00316].
- H2O + 4 Porphobilinogen => Hydroxymethylbilane + 4 Ammonium in the cytosol. Hydroxymethylbilane synthase (EC 2.5.1.61, 4.3.1.8), encoded by hemC [KPN_04304].
- Hydroxymethylbilane => H2O + Uroporphyrinogen III in the cytosol. Uroporphyrinogen-III synthase (EC 4.2.1.75), encoded by hemD [KPN_04303].
- 2 S-Adenosyl-L-methionine + Uroporphyrinogen III => 2 S-Adenosyl-L-homocysteine + Dihydrosirohydrochlorin + H+ in the cytosol. Uroporphyrinogen methyltransferase (EC 2.1.1.107), encoded by hemX [KPN_04302] or cysG [KPN_03754].
- Dihydrosirohydrochlorin + NAD+ => H+ + NADH + Sirohydrochlorin in the cytosol. Sirohydrochlorin dehydrogenase (NAD) (EC 1.3.1.76), encoded by cysG [KPN_03754].
- Fe2+ + Sirohydrochlorin => 3 H+ + Siroheme C42H36FeN4O16 in the cytosol. Sirohydrochlorin ferrochelatase (EC 4.99.1.4), encoded by cysG [KPN_03754].
- 4 H+ + Uroporphyrinogen III => 4 CO2 + Coproporphyrinogen III in the cytosol. Uroporphyrinogen decarboxylase (uroporphyrinogen III) (EC 4.1.1.37), encoded by hemE [KPN_04379].
- Coproporphyrinogen III + 2 H+ + O2 => 2 CO2 + 2 H2O + Protoporphyrinogen IX in the cytosol. Coproporphyrinogen oxidase (O2 required) (EC 1.3.3.3), encoded by hemF [KPN_02779].
- 1.5 O2 + Protoporphyrinogen IX => 3 H2O + Protoporphyrin in the cytosol. Protoporphyrinogen oxidase (aerobic) (EC 1.3.3.4), encoded by hemG [KPN_04344].
- Fe2+ + Protoporphyrin => 2 H+ + Protoheme C34H30FeN4O4 in the cytosol. Ferrochelatase (EC 4.99.1.1), no gene assigned.
- 3 Fumarate + Protoporphyrinogen IX => Protoporphyrin + 3 Succinate in the cytosol. Protoporphyrinogen oxidase (anaerobic) (EC 1.3.3.4), encoded by hemG [KPN_04344].
- 2 S-Adenosyl-L-methionine + Coproporphyrinogen III => 2 CO2 + 2 5'-Deoxyadenosine + 2 L-Methionine + Protoporphyrinogen IX in the cytosol. Oxygen Independent coproporphyrinogen-III oxidase (EC 1.3.98.3, 1.3.99.22), encoded by hemN [KPN_04175] or yggW [KPN_03389].
- L-Glutamate + 2-Oxo-3-hydroxy-4-phosphobutanoate <=> 2-Oxoglutarate + O-Phospho-4-hydroxy-L-threonine in the cytosol. O-Phospho-4-hydroxy-L-threonine:2-oxoglutarate aminotransferase (EC 2.6.1.52), encoded by serC [KPN_00935].
- H2O + O-Phospho-4-hydroxy-L-threonine => 4-Hydroxy-L-threonine + Phosphate in the cytosol. 4-Hydroxy-L-threonine synthase (EC 4.2.3, 4.2.3.1), encoded by thrC [KPN_00004].
- Adenosyl cobyrinate diamide + 4 ATP C10H12N5O13P3 + 4 L-Glutamine + 4 H2O => Adenosyl-cobyric acid + 4 ADP C10H12N5O10P2 + 4 L-Glutamate + 4 H+ + 4 Phosphate in the cytosol. Adenosylcobyric acid synthase (glutamine-hydrolysing) (EC 6.3.5.10), encoded by cbiP [KPN_03184].
- 5-amino-1-(5-phospho-D-ribosyl)imidazole + H2O + NAD+ => 4-Amino-2-methyl-5-phosphomethylpyrimidine + 2 Formate + 3 H+ + NADH in the cytosol. 4-amino-2-methyl-5-phosphomethylpyrimidine synthetase, encoded by thiC [KPN_04376].
- 4-Amino-2-methyl-5-phosphomethylpyrimidine + ATP C10H12N5O13P3 => 2-Methyl-4-amino-5-hydroxymethylpyrimidine diphosphate + ADP C10H12N5O10P2 in the cytosol. Phosphomethylpyrimidine kinase (EC 2.7.4.7), encoded by thiD [KPN_02550].
- 2-Methyl-4-amino-5-hydroxymethylpyrimidine diphosphate + H2O => 4-Amino-2-methyl-5-phosphomethylpyrimidine + H+ + Phosphate in the cytosol. 2-Methyl-4-amino-5-hydroxymethylpyrimidine diphosphatase, encoded by cof [KPN_00408] or ymfB [KPN_01142].
- L-Aspartate + H+ => Beta-Alanine + CO2 in the cytosol. Aspartate 1-decarboxylase (EC 4.1.1.11, 4.1.1.15), encoded by panD [KPN_00139].
- Beta-Alanine + ATP C10H12N5O13P3 + (R)-Pantoate => AMP C10H12N5O7P + H+ + (R)-Pantothenate + Diphosphate in the cytosol. Pantothenate synthase (EC 6.3.2.1), encoded by panC [KPN_00140].
- ATP C10H12N5O13P3 + (R)-Pantothenate => D-4'-Phosphopantothenate + ADP C10H12N5O10P2 + H+ in the cytosol. Pantothenate kinase (EC 2.7.1.33), encoded by coaA [KPN_04352].
- D-4'-Phosphopantothenate + CTP C9H12N3O14P3 + L-Cysteine => N-((R)-4-Phosphopantothenoyl)-L-cysteine + CMP C9H12N3O8P + H+ + Diphosphate in the cytosol. Phosphopantothenate-cysteine ligase (EC 6.3.2.5), encoded by dfp [KPN_03979].
- N-((R)-4-Phosphopantothenoyl)-L-cysteine + H+ => CO2 + Pantetheine 4'-phosphate in the cytosol. Phosphopantothenoylcysteine decarboxylase (EC 4.1.1.36), encoded by dfp [KPN_03979].
- ATP C10H12N5O13P3 + H+ + Pantetheine 4'-phosphate => Dephospho-CoA + Diphosphate in the cytosol. Pantetheine-phosphate adenylyltransferase (EC 2.7.7.3), encoded by coaD [KPN_03974].
- ATP C10H12N5O13P3 + Dephospho-CoA => ADP C10H12N5O10P2 + CoA + H+ in the cytosol. Dephospho-CoA kinase (EC 2.7.1.24), encoded by coaE [KPN_00106].
- ATP C10H12N5O13P3 + Dephospho-CoA => 2'-(5''-triphosphoribosyl)-3'-dephospho-CoA + Adenine in the cytosol. Triphosphoribosyl-dephospho-CoA synthase (EC 2.4.2.52), encoded by citG2 [KPN_00038].
- L-Aspartate + Ubiquinone-8 => H+ + Iminoaspartate + Ubiquinol-8 in the cytosol. L-aspartate oxidase, encoded by nadB [KPN_02899].
- Dihydroxyacetone phosphate + Iminoaspartate => 2 H2O + Phosphate + Quinolinate in the cytosol. Quinolinate synthase (EC 2.5.1.72), encoded by nadA [KPN_00754].
- 2 H+ + 5-Phospho-alpha-D-ribose 1-diphosphate + Quinolinate => CO2 + Nicotinate D-ribonucleotide + Diphosphate in the cytosol. Nicotinate-nucleotide diphosphorylase (carboxylating) (EC 2.4.2.19), encoded by nadC [KPN_00111].
- 5,6-Dimethylbenzimidazole + Nicotinate D-ribonucleotide => N1-(5-Phospho-alpha-D-ribosyl)-5,6-dimethylbenzimidazole + H+ + Nicotinate in the cytosol. Nicotinate-nucleotide dimethylbenzimidazole phosphoribosyltransferase (EC 2.4.2.21), encoded by cobT [KPN_02463] or cobT [KPN_03182].
- N1-(5-Phospho-alpha-D-ribosyl)-5,6-dimethylbenzimidazole + H2O => Phosphate + N1-(alpha-D-ribosyl)-5,6-dimethylbenzimidazole in the cytosol. Alpha-ribazole 5-phosphate phosphatase (EC 3.1.3.73), encoded by phpB [KPN_00670].
- Adenosine-GDP-cobinamide + N1-(alpha-D-ribosyl)-5,6-dimethylbenzimidazole => Adenosylcobalamin + GMP C10H12N5O8P + H+ in the cytosol. Adenosylcobalamin 5'-phosphate synthase (EC 2.7.8.26), encoded by cobS [KPN_02464].
- ATP C10H12N5O13P3 + Cob(I)alamin + H+ <=> Adenosylcobalamin + Inorganic triphosphate in the cytosol. Cob(I)alamin adenosyltransferase (EC 2.5.1.17), encoded by btuR [KPN_01266].
- ATP C10H12N5O13P3 + Cobinamide + H+ <=> Adenosyl cobinamide + Inorganic triphosphate in the cytosol. Cobinamide adenyltransferase (EC 2.5.1.17), encoded by btuR [KPN_01266].
- Adenosyl cobinamide + ATP C10H12N5O13P3 => Adenosyl cobinamide phosphate + ADP C10H12N5O10P2 + H+ in the cytosol. Adenosyl cobinamide kinase (EC 2.7.1.156), encoded by cobU [KPN_03183].
- Adenosyl cobinamide phosphate + GTP C10H12N5O14P3 + H+ => Adenosine-GDP-cobinamide + Diphosphate in the cytosol. Adenosyl cobinamide phosphate guanyltransferase (EC 2.7.7.62), encoded by cobU [KPN_03183].
- ATP C10H12N5O13P3 + H2O + Nicotinate + 5-Phospho-alpha-D-ribose 1-diphosphate => ADP C10H12N5O10P2 + Nicotinate D-ribonucleotide + Phosphate + Diphosphate in the cytosol. Nicotinic acid mononucleotide pyrophosphorylase (EC 6.3.4.21), encoded by pncB [KPN_00967].
- L-Aspartate + Menaquinone 8 => H+ + Iminoaspartate + Menaquinol 8 in the cytosol. L-aspartate oxidase, encoded by nadB [KPN_02899].
- L-Aspartate + Fumarate => H+ + Iminoaspartate + Succinate in the cytosol. L-aspartate oxidase (EC 1.5.99), encoded by nadB [KPN_02899].
- L-Aspartate + O2 => Hydrogen peroxide + H+ + Iminoaspartate in the cytosol. L-aspartate oxidase (EC 1.4.3.16), encoded by nadB [KPN_02899].
- D-biotin d-sulfoxide + H+ + NADH => Biotin + H2O + NAD+ in the cytosol. Biotin sulfoxide reductase, encoded by bisC [KPN_03909].
- D-biotin d-sulfoxide + H+ + NADPH => Biotin + H2O + NADP+ in the cytosol. Biotin sulfoxide reductase (EC 1.-.-.-), encoded by bisC [KPN_03909].
- Chorismate => 4-Hydroxybenzoate + Pyruvate in the cytosol. Chorismate pyruvate lyase (EC 4.1.3.40), encoded by ubiC [KPN_04427].
- S-Adenosyl-L-methionine + Cobalt-precorrin-2 => S-Adenosyl-L-homocysteine + Cobalt-precorrin 3 + H+ in the cytosol. Precorrin-2 C20-methyltransferase (EC 2.1.1.151), encoded by cbiL [KPN_03189].
- S-Adenosyl-L-methionine + Cobalt-precorrin 3 => S-Adenosyl-L-homocysteine + Cobalt-precorrin 4 in the cytosol. Precorrin-3B C17-methyltransferase (EC 2.1.1.131), encoded by cbiH [KPN_03192].
- Cobalt-precorrin 6 + H+ + NADPH => Cobalt-dihydro-precorrin 6 + NADP+ in the cytosol. Precorrin-6A reductase (EC 1.3.1.54), encoded by cbiJ [KPN_03191].
- D-Ribulose 5-phosphate => 3,4-dihydroxy-2-butanone 4-phosphate + Formate + H+ in the cytosol. 3,4-Dihydroxy-2-butanone-4-phosphate synthase (EC 4.1.99.12), encoded by ribB [KPN_03454].
- 4-(1-D-Ribitylamino)-5-aminouracil + 3,4-dihydroxy-2-butanone 4-phosphate => 6,7-Dimethyl-8-(1-D-ribityl)lumazine + 2 H2O + Phosphate in the cytosol. Riboflavin synthase (EC 2.5.1.78, 2.5.1.9), encoded by ribC [KPN_02000].
- 2 6,7-Dimethyl-8-(1-D-ribityl)lumazine => 4-(1-D-Ribitylamino)-5-aminouracil + Riboflavin C17H20N4O6 in the cytosol. Riboflavin synthase (EC 2.5.1.9), encoded by ribH [KPN_00367].
- H+ + NADPH + Riboflavin C17H20N4O6 => NADP+ + Reduced riboflavin in the cytosol. Flavin reductase (EC 1.5.1.30, 1.5.1.41), encoded by fre [KPN_04338] or (cysJ [KPN_03119] and cysI [KPN_03118]).
- H+ + NADH + Riboflavin C17H20N4O6 => NAD+ + Reduced riboflavin in the cytosol. Flavin reductase (NAD) (EC 1.5.1.36, 1.5.1.41), encoded by fre [KPN_04338].
- ATP C10H12N5O13P3 + Riboflavin C17H20N4O6 => ADP C10H12N5O10P2 + FMN C17H19N4O9P + H+ in the cytosol. Riboflavin kinase (EC 2.7.1.26), encoded by ribF [KPN_00020].
- ATP C10H12N5O13P3 + FMN C17H19N4O9P + H+ => FAD + Diphosphate in the cytosol. FMN adenylyltransferase (EC 2.7.7.2), encoded by ribF [KPN_00020].
- FMN C17H19N4O9P + H+ + NADH => Reduced FMN + NAD+ in the cytosol. FMN reductase (EC 1.5.1.-, 1.5.1.36, 1.5.1.39), encoded by fre [KPN_04338] or ssuE [KPN_00973].
- 2 Cob(II)yrinate a,c diamide + Reduced FMN => 2 Cob(I)yrinate a,c diamide + FMN C17H19N4O9P + 2 H+ in the cytosol. Cob(II)yrinic acid a,c-diamide reductase (fmn-dependent) (EC 1.16.8.1), no gene assigned.
- FMN C17H19N4O9P + H+ + NADPH => Reduced FMN + NADP+ in the cytosol. FMN reductase (EC 1.5.1.-, 1.5.1.38, 1.5.1.39), encoded by (cysJ [KPN_03119] and cysI [KPN_03118]) or ssuE [KPN_00973] or fre [KPN_04338].
- 2,3-dihydroxybenzoylserine + H2O => 2,3-Dihydroxybenzoate + L-Serine in the cytosol. 2,3-dihydroxybenzoylserine hydrolase, no gene assigned.
- 2,3-Dihydro-2,3-dihydroxybenzoate + NAD+ <=> 2,3-Dihydroxybenzoate + H+ + NADH in the cytosol. 2,3-dihydro-2,3-dihydroxybenzoate dehydrogenase (EC 1.3.1.28), encoded by entA [KPN_00614].
- 2,3-Dihydroxybenzoate + ATP C10H12N5O13P3 + H+ => (2,3-Dihydroxybenzoyl)adenylate + Diphosphate in the cytosol. 2,3-dihydroxybenzoate adenylate synthase (EC 2.7.7.58), encoded by entE [KPN_00612].
- 3 (2,3-Dihydroxybenzoyl)adenylate + 3 L-seryl-AMP => 6 AMP C10H12N5O7P + Enterochelin + 9 H+ in the cytosol. Enterochelin synthase, encoded by entD [KPN_00601].
- ATP C10H12N5O13P3 + H+ + L-Serine <=> Diphosphate + L-seryl-AMP in the cytosol. (L-seryl)adenylate synthase, encoded by entF [KPN_00605].
- ATP C10H12N5O13P3 + 1-deoxy-D-xylulose => ADP C10H12N5O10P2 + 1-deoxy-D-xylulose 5-phosphate + H+ in the cytosol. 1-Deoxy-D-xylulose kinase (EC 2.7.1), encoded by xylB [KPN_03928].
- D-Erythrose 4-phosphate + H2O + NAD+ <=> 4-Phospho-D-erythronate + 2 H+ + NADH in the cytosol. Erythrose 4-phosphate dehydrogenase (EC 1.2.1.72), encoded by epd [KPN_03356].
- 4-Phospho-D-erythronate + NAD+ <=> H+ + NADH + 2-Oxo-3-hydroxy-4-phosphobutanoate in the cytosol. Erythronate 4-phosphate (4per) dehydrogenase (EC 1.1.1.290), encoded by pdxB [KPN_02710].
- FAD + H+ + NADH => FADH2 + NAD+ in the cytosol. FAD reductase (EC 1.5.1.36, 1.5.1.37, 1.5.1.45), encoded by fre [KPN_04338].
- FAD + H+ + NADPH => FADH2 + NADP+ in the cytosol. FAD reductase (EC 1.5.1.30, 1.5.1.45), encoded by cysJ [KPN_03119] and cysI [KPN_03118].
- Hydroxymethylglutathione + NAD+ <=> S-Formylglutathione + H+ + NADH in the cytosol. Formaldehyde dehydrogenase (EC 1.1.1, 1.1.1.284), encoded by KPN_01952.
- S-Formylglutathione + H2O => Formate + Reduced glutathione + H+ in the cytosol. S-Formylglutathione hydralase (EC 3.1.2.12), encoded by yeiG [KPN_02592].
- FADH2 + 2 Iron (Fe3+) => FAD + 2 Fe2+ + 2 H+ in the cytosol. Fe(III) reduction, encoded by fre [KPN_04338].
- ATP C10H12N5O13P3 + GDP C10H12N5O11P2 => AMP C10H12N5O7P + H+ + Guanosine 3',5'-bis(diphosphate) in the cytosol. GDP diphosphokinase (EC 2.7.6.5), encoded by spoT [KPN_03998] or relA [KPN_03126].
- H2O + Guanosine 3',5'-bis(diphosphate) => GDP C10H12N5O11P2 + Diphosphate in the cytosol. Guanosine-3',5'-bis(diphosphate) 3'-diphosphatase (EC 3.1.7.2), encoded by spoT [KPN_03998].
- Reduced glutathione + H2O => Cys Gly C5H10N2O3S + L-Glutamate in the periplasm. Glutathione hydralase (periplasmic) (EC 3.4.19, 3.4.19.13), encoded by ggt [KPN_03807].
- GTP C10H12N5O14P3 + H2O => 2-Amino-4-hydroxy-6-(erythro-1,2,3-trihydroxypropyl)dihydropteridine triphosphate + Formate + H+ in the cytosol. GTP cyclohydrolase I (EC 3.5.4.16), encoded by folE [KPN_02591].
- 2-Amino-4-hydroxy-6-(erythro-1,2,3-trihydroxypropyl)dihydropteridine triphosphate <=> Dihydromonapterin-triphosphate in the cytosol. Dihydroneopterin triphosphate 2'-epimerase (EC 5.1.99.), encoded by folX [KPN_02693].
- 2-Amino-4-hydroxy-6-(erythro-1,2,3-trihydroxypropyl)dihydropteridine triphosphate + H2O => Dihydroneopterin monophosphate + H+ + Diphosphate in the cytosol. Dihydroneopterin triphosphate pyrophosphatase (EC 3.6.1.67), encoded by ntpA [KPN_02379] or mutT [KPN_00103].
- Dihydroneopterin monophosphate + H2O => Dihydroneopterin + Phosphate in the cytosol. Dihydroneopterin monophosphate dephosphorylase (EC 3.6.1, 3.6.1.-), no gene assigned.
- Dihydroneopterin => 6-hydroxymethyl dihydropterin + Glycolaldehyde in the cytosol. Dihydroneopterin aldolase reversible (EC 4.1.2.25), encoded by ygiG [KPN_03462].
- 6-hydroxymethyl dihydropterin + ATP C10H12N5O13P3 => 6-hydroxymethyl-dihydropterin pyrophosphate + AMP C10H12N5O7P + H+ in the cytosol. 6-hydroxymethyl-dihydropterin pyrophosphokinase (EC 2.7.6.3), encoded by folK [KPN_00142].
- GTP C10H12N5O14P3 + 3 H2O => 2,5-Diamino-6-(ribosylamino)-4-(3H)-pyrimidinone 5'-phosphate + Formate + 2 H+ + Diphosphate in the cytosol. GTP cyclohydrolase II (25drapp) (EC 3.5.4.25), encoded by ribA [KPN_01273].
- 2,5-Diamino-6-(ribosylamino)-4-(3H)-pyrimidinone 5'-phosphate + H2O + H+ => 5-Amino-6-(5'-phosphoribosylamino)uracil + Ammonium in the cytosol. Diaminohydroxyphosphoribosylaminopryrimidine deaminase (25drapp) (EC 3.5.4.26), encoded by ribD [KPN_00366].
- 5-Amino-6-(5'-phosphoribosylamino)uracil + H+ + NADPH => 5-Amino-6-(5'-phosphoribitylamino)uracil + NADP+ in the cytosol. 5-amino-6-(5-phosphoribosylamino)uracil reductase (EC 1.1.1.193), encoded by ribD [KPN_00366].
- 5-Amino-6-(5'-phosphoribitylamino)uracil + H2O => 4-(1-D-Ribitylamino)-5-aminouracil + Phosphate in the cytosol. Pyrimidine phosphatase (EC 3.1.3.-, 3.1.3.104), encoded by aceK [KPN_04397].
- ATP C10H12N5O13P3 + GTP C10H12N5O14P3 => AMP C10H12N5O7P + Guanosine 3'-diphosphate 5'-triphosphate + H+ in the cytosol. GTP diphosphokinase (EC 2.7.6.5), encoded by relA [KPN_03126].
- Guanosine 3'-diphosphate 5'-triphosphate + H2O => H+ + Phosphate + Guanosine 3',5'-bis(diphosphate) in the cytosol. Guanosine-5'-triphosphate,3'-diphosphate diphosphatase (EC 3.6.1.11, 3.6.1.40), encoded by gppA [KPN_04280].
- 4-Methyl-5-(2-hydroxyethyl)-thiazole + ATP C10H12N5O13P3 => 4-Methyl-5-(2-phosphoethyl)-thiazole + ADP C10H12N5O10P2 + H+ in the cytosol. Hydroxyethylthiazole kinase (EC 2.7.1.50), encoded by thiM [KPN_02551].
- 4-Amino-5-hydroxymethyl-2-methylpyrimidine + ATP C10H12N5O13P3 => 4-Amino-2-methyl-5-phosphomethylpyrimidine + ADP C10H12N5O10P2 + H+ in the cytosol. Hydroxymethylpyrimidine kinase (ATP) (EC 2.7.1.49), encoded by cysZ [KPN_02760] or thiD [KPN_02550].
- Chorismate <=> Isochorismate in the cytosol. Isochorismate synthase (EC 5.4.4.2), encoded by menF [KPN_02663].
- H2O + Isochorismate => 2,3-Dihydro-2,3-dihydroxybenzoate + Pyruvate in the cytosol. Isochorismatase (EC 3.3.2.1), encoded by entB [KPN_00613].
- Chorismate => Isochorismate in the cytosol. Isochorismate synthase (EC 5.4.4.2), encoded by entC [KPN_00611].
- 3-Methyl-2-oxobutanoate + H2O + 5,10-Methylenetetrahydrofolate => 2-Dehydropantoate + 5,6,7,8-Tetrahydrofolate in the cytosol. 3-methyl-2-oxobutanoate hydroxymethyltransferase (EC 2.1.2.11), encoded by panB [KPN_00141].
- 2-Dehydropantoate + H+ + NADPH => NADP+ + (R)-Pantoate in the cytosol. 2-dehydropantoate 2-reductase (EC 1.1.1.169), encoded by apbA [KPN_00378] or ilvC [KPN_04273].
- H2O + NAD+ => AMP C10H12N5O7P + 2 H+ + NMN C11H14N2O8P in the cytosol. NAD diphosphatase (EC 3.6.1.22, 3.6.1.9), encoded by nudC [KPN_04378] or ligA [KPN_02758].
- ATP C10H12N5O13P3 + H+ + NMN C11H14N2O8P => NAD+ + Diphosphate in the cytosol. Nicotinamide-nucleotide adenylyltransferase (EC 2.7.7.1, 2.7.7.18), encoded by nadD [KPN_00671] or nadR [KPN_04845].
- H2O + NMN C11H14N2O8P => H+ + Nicotinamide + Alpha-D-Ribose 5-phosphate in the cytosol. NMN nucleosidase (EC 3.2.2.14), no gene assigned.
- H2O + Nicotinamide => Nicotinate + Ammonium in the cytosol. Nicotinamidase (EC 3.5.1.19), encoded by pncA [KPN_01202].
- ATP C10H12N5O13P3 + NAD+ => ADP C10H12N5O10P2 + H+ + NADP+ in the cytosol. NAD kinase (EC 2.7.1.23), encoded by ppnK [KPN_02937].
- H2O + NAD+ => ADPribose C15H21N5O14P2 + H+ + Nicotinamide in the cytosol. NAD nucleosidase (EC 3.2.2.5, 3.2.2.6, 3.5.1.-), no gene assigned.
- ATP C10H12N5O13P3 + Deamino-NAD+ + Ammonium => AMP C10H12N5O7P + H+ + NAD+ + Diphosphate in the cytosol. NAD synthase (nh3) (EC 6.3.1.5, 6.3.5.1), encoded by nadE [KPN_01228].
- ATP C10H12N5O13P3 + Thiamin => ADP C10H12N5O10P2 + H+ + Thiamin monophosphate in the cytosol. Thiamine kinase (EC 2.7.1.89), encoded by ycfN [KPN_01103].

Genes: cof, ymfB, thrC, pfs, cobU, acpS, pabC, pabB, pabA, cbiP, cobS, ltaE, glyA, bioA, ubiE, thiC, bioF, ribD, panD, nadB, bisC, bioB, btuR, ispE, ubiC, cbiL, cbiH, cbiJ, hemF, hemN, yggW, ribB, bioD, entA, entE, folA, ydgB, folC, menA, ygiG, folP, folX, ispA, ispH, ubiG, ntpA, mutT, coaE, apbA, ilvC, ispC, dxs, xylB, epd, entD, fre, cysJ, cysI, KPN_01952, ribF, ssuE, hemL, spoT, relA, gshA, hemA, gltX, gor, ggt, gshB, folE, ribA, gppA, ubiA, cyoE, thiM, hemC, cysZ, thiD, folK, menF, entC, entB, idi, ispG, ispF, ispD, panB, nudC, ligA, ppnK, nadE, pncB, nadD, nadR, pncA, cobT, nadC, menB, ispB, serC, ubiF, ubiH, ubiX, ubiD, ubiB, menD, panC, pdxH, pdxJ, pdxA, KPN_01121, pdxB, aceK, coaA, hemB, dfp, hemG, coaD, pdxK, pdxY, nadA, ribC, ribH, phpB, entF, yeiG, cysG, menE, menC, thiL, thiI, iscS, thiS, thiH, thiF, thiG, ycfN, thiE, citG2, uppS, hemX, hemD, hemE